Path2Models BMID000000141845: Nicotinate and nicotinamide metabolism
Organism: Chloracidobacterium thermophilum (strain B)
19 reactions and 14 genes.
The model assigns no subsystems; reactions are grouped by the KEGG pathway of their KEGG reaction, so a group may be only a fragment of its pathway. Arrows are two-way because the pipeline did not curate directions.

- H(+) + hydrogen peroxide + Iminoaspartate ⇌ dioxygen + L-aspartate(1-) in the intracellular. L-aspartate:oxygen oxidoreductase (EC 1.4.3.16), encoded by MetaCyc_GHDQ_554_MONOMER. KEGG R00481.
- Iminoaspartate + glycerone phosphate ⇌ 2 H2O + quinolinate(2-) + phosphate in the intracellular. glycerone phosphate:iminosuccinate alkyltransferase (cyclizing) (EC 2.5.1.72), no gene assigned. KEGG R04292.
- 2 H(+) + 5-phosphoribosyl diphosphate + quinolinate(2-) ⇌ diphosphate(3-) + CO(2) + nicotinate beta-D-ribonucleotide in the intracellular. Nicotinate-nucleotide:pyrophosphate phosphoribosyltransferase (carboxylating) (EC 2.4.2.19), encoded by Cabther_A0092 or MetaCyc_GHDQ_92_MONOMER. KEGG R03348.
- nicotinate beta-D-ribonucleotide + H2O ⇌ beta-D-ribosylnicotinate + phosphate in the intracellular. Nicotinate D-ribonucleotide phosphohydrolase (EC 3.1.3.5), encoded by Cabther_A0961. KEGG R03346.
- H(+) + nicotinate + alpha-D-ribose 1-phosphate(2-) ⇌ beta-D-ribosylnicotinate + phosphate in the intracellular. Nicotinate D-ribonucleoside:orthophosphate ribosyltransferase (EC 2.4.2.1), encoded by Cabther_A1329. KEGG R02295.
- H(+) + nicotinate beta-D-ribonucleotide + ATP ⇌ diphosphate(3-) + deamido-NAD(2-) in the intracellular. ATP:nicotinamide-nucleotide adenylyltransferase (EC 2.7.7.1, 2.7.7.18), encoded by Cabther_A0330 or MetaCyc_GHDQ_330_MONOMER. KEGG R03005.
- H2O + ATP + deamido-NAD(2-) + L-glutamine zwitterion ⇌ H(+) + diphosphate(3-) + AMP + NAD(+) + L-glutamate in the intracellular. Deamido-NAD+:L-glutamine amido-ligase (AMP-forming) (EC 6.3.1.5, 6.3.5.1), encoded by Cabther_B0047 or MetaCyc_GHDQ_2320_MONOMER. KEGG R00257.
- H(+) + ATP + beta-nicotinamide D-ribonucleotide ⇌ diphosphate(3-) + NAD(+) in the intracellular. ATP:nicotinamide-nucleotide adenylyltransferase (EC 2.7.7.1, 2.7.7.18), encoded by Cabther_A0330. KEGG R00137.
- H(+) + NADP(+) + ADP ⇌ ATP + NAD(+) in the intracellular. ATP:NAD+ 2'-phosphotransferase (EC 2.7.1.23), encoded by Cabther_A0341. KEGG R00104.
- H(+) + diphosphate(3-) + AMP + NAD(+) ⇌ NH4(+) + ATP + deamido-NAD(2-) in the intracellular. deamido-NAD+:ammonia ligase (AMP-forming) (EC 6.3.1.5, 6.3.5.1), encoded by Cabther_B0047 or MetaCyc_GHDQ_2320_MONOMER. KEGG R00189.
- H2O + nicotinamide ⇌ NH4(+) + nicotinate in the intracellular. Nicotinamide amidohydrolase (EC 3.5.1.19), encoded by MetaCyc_GHDQ_156_MONOMER. KEGG R01268.
- H(+) + nicotinate + 5-phosphoribosyl diphosphate ⇌ diphosphate(3-) + nicotinate beta-D-ribonucleotide in the intracellular. Nicotinate D-ribonucleotide:diphosphate phosphoribosyltransferase (EC 2.4.2.11), encoded by Cabther_B0550 or MetaCyc_GHDQ_2823_MONOMER. KEGG R01724.
- H2O + beta-nicotinamide D-ribonucleotide ⇌ NH4(+) + nicotinate beta-D-ribonucleotide in the intracellular. Nicotinamide-D-ribonucleotide amidohydrolase (EC 3.5.1.42), encoded by MetaCyc_GHDQ_1638_MONOMER. KEGG R02322.
- NADPH + NAD(+) ⇌ NADH(2-) + NADP(+) in the intracellular. NADPH:NAD+ oxidoreductase (EC 1.6.1.1, 1.6.1.2), encoded by Cabther_A0341. KEGG R00112.
- H2O + NAD(+) ⇌ H(+) + nicotinamide + ADP-D-ribose in the intracellular. NAD nucleosidase, mitochondrial (EC 3.2.2.5, 3.2.2.6, 3.5.1.-), no gene assigned. KEGG R00102.
- H(+) + nicotinamide + alpha-D-ribose 1-phosphate(2-) ⇌ beta-nicotinamide D-riboside + phosphate in the intracellular. N-Ribosylnicotinamide:orthophosphate ribosyltransferase (EC 2.4.2.1), encoded by Cabther_A1329. KEGG R02294.
- H2O + beta-nicotinamide D-ribonucleotide ⇌ beta-nicotinamide D-riboside + phosphate in the intracellular. Nicotinamide ribonucleotide phosphohydrolase (EC 3.1.3.5), encoded by Cabther_A0961. KEGG R02323.
- H2O + beta-nicotinamide D-ribonucleotide ⇌ H(+) + nicotinamide + D-ribose 5-phosphate in the intracellular. Nicotinamide D-ribonucleotide phosphoribohydrolase (EC 3.2.2.14), no gene assigned. KEGG R01270.
- H2O + NAD(+) ⇌ 2 H(+) + AMP + beta-nicotinamide D-ribonucleotide in the intracellular. NAD+ phosphohydrolase (EC 3.6.1.22, 3.6.1.9, 6.5.1.2), no gene assigned. KEGG R00103.

Genes: Cabther_A0092, MetaCyc_GHDQ_92_MONOMER, Cabther_A0961, Cabther_A1329, Cabther_A0330, MetaCyc_GHDQ_330_MONOMER, Cabther_B0047, MetaCyc_GHDQ_2320_MONOMER, Cabther_B0550, MetaCyc_GHDQ_2823_MONOMER, Cabther_A0341, MetaCyc_GHDQ_554_MONOMER, MetaCyc_GHDQ_156_MONOMER, MetaCyc_GHDQ_1638_MONOMER